Transport, extracellular in Geobacillus stearothermophilus ATCC 7953 (part 2 of 2)
Subsystem of AGORA 1.03 Geobacillus stearothermophilus ATCC 7953, a genome-scale metabolic model of Geobacillus stearothermophilus ATCC 7953. It holds 161 reactions and 120 genes.

- Water [extracellular space] <=> Water [cytosol]. H2O Transport via Diffusion, encoded by unknown gene.
- Hydrogen sulfide [extracellular space] <=> Hydrogen sulfide [cytosol]. h2s transport (diffusion), no gene assigned.
- ATP [cytosol] + Water [cytosol] + Protoheme [extracellular space] => ADP [cytosol] + proton [cytosol] + Protoheme [cytosol] + hydrogenphosphate [cytosol]. Heme transport via ABC system (EC 3.6.3.41), no gene assigned.
- ATP [cytosol] + Water [cytosol] + Hg2+ [cytosol] => ADP [cytosol] + proton [cytosol] + Hg2+ [extracellular space] + hydrogenphosphate [cytosol]. Mercury (Hg+2) ABC transporter, encoded by g.241233.CDS.1830 or g.241233.CDS.1711.
- proton [extracellular space] + L-histidine [extracellular space] <=> proton [cytosol] + L-histidine [cytosol]. L-histidine reversible transport via proton symport, no gene assigned.
- Hypoxanthine [extracellular space] <=> Hypoxanthine [cytosol]. Hypoxanthine Transport, encoded by g.241233.CDS.1383 or g.241233.CDS.2406.
- ATP [cytosol] + Water [cytosol] + L-isoleucine [extracellular space] => ADP [cytosol] + proton [cytosol] + L-isoleucine [cytosol] + hydrogenphosphate [cytosol]. L-isoleucine transport via ABC system, encoded by g.241233.CDS.2278 or g.241233.CDS.2798 or g.241233.CDS.2040 or g.241233.CDS.2614 or (g.241233.CDS.2378 or g.241233.CDS.2440 or g.241233.CDS.2227).
- proton [extracellular space] + L-isoleucine [extracellular space] <=> proton [cytosol] + L-isoleucine [cytosol]. L-isoleucine reversible transport via proton symport, encoded by g.241233.CDS.547.
- proton [extracellular space] + indole-3-acetate [extracellular space] <=> proton [cytosol] + indole-3-acetate [cytosol]. Indole-3-acetate transport in via proton symport reversible, no gene assigned.
- ATP [cytosol] + Water [cytosol] + Chicory inulin, 30 monosaccharide units (29 fru, 1 glc) on average [extracellular space] => ADP [cytosol] + proton [cytosol] + Chicory inulin, 30 monosaccharide units (29 fru, 1 glc) on average [cytosol] + hydrogenphosphate [cytosol]. Inulin import through ABC transport system, no gene assigned.
- ATP [cytosol] + Water [cytosol] + L-leucine [extracellular space] => ADP [cytosol] + proton [cytosol] + L-leucine [cytosol] + hydrogenphosphate [cytosol]. L-leucine transport via ABC system, encoded by g.241233.CDS.2278 or g.241233.CDS.2798 or g.241233.CDS.2040 or g.241233.CDS.2614 or (g.241233.CDS.2378 or g.241233.CDS.2227 or g.241233.CDS.2440).
- proton [extracellular space] + L-leucine [extracellular space] <=> proton [cytosol] + L-leucine [cytosol]. L-leucine reversible transport via proton symport, encoded by g.241233.CDS.547.
- proton [extracellular space] + L-lysinium(1+) [extracellular space] <=> proton [cytosol] + L-lysinium(1+) [cytosol]. L-lysine reversible transport via proton symport, no gene assigned.
- ATP [cytosol] + Water [cytosol] + Maltohexaose [extracellular space] => ADP [cytosol] + proton [cytosol] + Maltohexaose [cytosol] + hydrogenphosphate [cytosol]. maltohexaose transport via ABC system, encoded by (g.241233.CDS.2034 or g.241233.CDS.38 or g.241233.CDS.2596) or (g.241233.CDS.836 or g.241233.CDS.2380) or (g.241233.CDS.461 or g.241233.CDS.2617).
- ATP [cytosol] + Water [cytosol] + maltotriose [extracellular space] => ADP [cytosol] + proton [cytosol] + maltotriose [cytosol] + hydrogenphosphate [cytosol]. Maltotriose transport via ABC system (EC 3.6.3), encoded by (g.241233.CDS.2596 or g.241233.CDS.2034 or g.241233.CDS.38) and (g.241233.CDS.2380 or g.241233.CDS.836) and unknown gene and (g.241233.CDS.461 or g.241233.CDS.2617).
- ATP [cytosol] + Water [cytosol] + Maltose [extracellular space] => ADP [cytosol] + proton [cytosol] + Maltose [cytosol] + hydrogenphosphate [cytosol]. maltose transport via ABC system (EC 3.6.3.19), encoded by ((g.241233.CDS.590 or g.241233.CDS.33) and g.241233.CDS.227 and g.241233.CDS.176) or g.241233.CDS.416 or ((g.241233.CDS.461 or g.241233.CDS.2617) and (g.241233.CDS.2596 or g.241233.CDS.2034 or g.241233.CDS.38) and (g.241233.CDS.2380 or g.241233.CDS.836)).
- Maltose [extracellular space] + Phosphoenolpyruvate [cytosol] => Maltose 6-phosphate [cytosol] + pyruvate [cytosol]. maltose transport via PEP:Pyr PTS, encoded by g.241233.CDS.3020 and (g.241233.CDS.465 or g.241233.CDS.1973) and g.241233.CDS.2911 and (g.241233.CDS.465 or g.241233.CDS.1973).
- 2 proton [extracellular space] + (S)-malate(2-) [extracellular space] => 2 proton [cytosol] + (S)-malate(2-) [cytosol]. Malate transport via proton symport (2 H), encoded by g.241233.CDS.2491.
- ATP [cytosol] + Water [cytosol] + D-Mannose [extracellular space] => ADP [cytosol] + proton [cytosol] + D-Mannose [cytosol] + hydrogenphosphate [cytosol]. mannose transport via ABC transporter, no gene assigned.
- D-Mannose [extracellular space] + Phosphoenolpyruvate [cytosol] => D-Mannose 6-phosphate [cytosol] + pyruvate [cytosol]. D-mannose transport via PEP:Pyr PTS, encoded by unknown gene and g.241233.CDS.2911 and unknown gene and g.241233.CDS.3020 and unknown gene.
- ATP [cytosol] + Water [cytosol] + Melibiose [extracellular space] => ADP [cytosol] + proton [cytosol] + Melibiose [cytosol] + hydrogenphosphate [cytosol]. melibiose transport via ABC system (import), no gene assigned.
- ATP [cytosol] + Water [cytosol] + L-methionyl-L-alanine [extracellular space] => ADP [cytosol] + proton [cytosol] + L-methionyl-L-alanine [cytosol] + hydrogenphosphate [cytosol]. L-methionyl-L-alanine transport via ABC system, encoded by (g.241233.CDS.1266 or g.241233.CDS.937) or (g.241233.CDS.1745 or g.241233.CDS.1798) or g.241233.CDS.1140 or (g.241233.CDS.1678 or g.241233.CDS.1573).
- ATP [cytosol] + Water [cytosol] + D-Methionine [extracellular space] => ADP [cytosol] + proton [cytosol] + D-Methionine [cytosol] + hydrogenphosphate [cytosol]. D-methionine transport via ABC system, encoded by unknown gene and g.241233.CDS.2897 and g.241233.CDS.2879.
- ATP [cytosol] + Water [cytosol] + L-Methionine Sulfoxide [extracellular space] => ADP [cytosol] + proton [cytosol] + L-Methionine Sulfoxide [cytosol] + hydrogenphosphate [cytosol]. L-methionine S-oxide transport via ABC system, encoded by g.241233.CDS.2879 and g.241233.CDS.2897 and unknown gene.
- L-Methionine Sulfoxide + Reduced thioredoxin <=> Water + L-methionine + Oxidized thioredoxin in the cytosol. L-methionine-S-oxide reductase, reversible, encoded by g.241233.CDS.829.
- proton [extracellular space] + L-methionine [extracellular space] <=> proton [cytosol] + L-methionine [cytosol]. L-methionine reversible transport via proton symport, no gene assigned.
- ATP [cytosol] + Water [cytosol] + L-methionine-R-sulfoxide [extracellular space] => ADP [cytosol] + proton [cytosol] + L-methionine-R-sulfoxide [cytosol] + hydrogenphosphate [cytosol]. L-methionine R-oxide transport via ABC system, encoded by g.241233.CDS.2879 and g.241233.CDS.2897 and unknown gene.
- ATP [cytosol] + Water [cytosol] + L-methionine [extracellular space] => ADP [cytosol] + proton [cytosol] + L-methionine [cytosol] + hydrogenphosphate [cytosol]. L-methionine transport via ABC system, encoded by unknown gene and g.241233.CDS.2897 and g.241233.CDS.2879.
- D-Mannitol [extracellular space] + Phosphoenolpyruvate [cytosol] => D-Mannitol 1-phosphate [cytosol] + pyruvate [cytosol]. mannitol transport via PEP:Pyr PTS, encoded by unknown gene and g.241233.CDS.3020 and unknown gene and g.241233.CDS.2911 and unknown gene.
- proton [extracellular space] + Mn2+ [extracellular space] => proton [cytosol] + Mn2+ [cytosol]. manganese transport in via proton symport, encoded by unknown gene.
- ATP [cytosol] + Water [cytosol] + Molybdate [extracellular space] => ADP [cytosol] + proton [cytosol] + Molybdate [cytosol] + hydrogenphosphate [cytosol]. molybdate transport via ABC system (EC 3.6.3.29), encoded by g.241233.CDS.768.
- proton [cytosol] + Nicotinate [cytosol] <=> proton [extracellular space] + Nicotinate [extracellular space]. Nicotinic acid transport by proton symport reversible, no gene assigned.
- proton [extracellular space] + Sodium [cytosol] <=> proton [cytosol] + Sodium [extracellular space]. Sodium Proton Antiporter (H:Na Is 1:1), encoded by unknown genes and g.241233.CDS.2482 and unknown genes or g.241233.CDS.557 or (g.241233.CDS.557 and unknown gene).
- Ammonium [extracellular space] <=> Ammonium [cytosol]. Transport of Ammonium ion, encoded by g.241233.CDS.2148.
- proton [extracellular space] + Nitrate [extracellular space] => proton [cytosol] + Nitrate [cytosol]. nitrate transport in via proton symport, encoded by g.241233.CDS.820 or g.241233.CDS.2996.
- O2 [extracellular space] <=> O2 [cytosol]. O2 Transport (Diffusion), encoded by unknown gene.
- proton [extracellular space] + octadecanoate (n-C18:0) [extracellular space] => proton [cytosol] + octadecanoate (n-C18:0) [cytosol]. Octadecanoate transport via proton symport, encoded by unknown gene.
- ATP [cytosol] + Water [cytosol] + Lead [cytosol] => ADP [cytosol] + proton [cytosol] + Lead [extracellular space] + hydrogenphosphate [cytosol]. Lead (Pb+2) ABC transporter, encoded by g.241233.CDS.1830 or g.241233.CDS.1711.
- proton [extracellular space] + L-phenylalanine [extracellular space] <=> proton [cytosol] + L-phenylalanine [cytosol]. L-phenylalanine reversible transport via proton symport, encoded by g.241233.CDS.61 and unknown gene.
- ATP [cytosol] + Water [cytosol] + hydrogenphosphate [extracellular space] => ADP [cytosol] + proton [cytosol] + 2 hydrogenphosphate [cytosol]. phosphate transport via ABC system (EC 3.6.3.27), encoded by (g.241233.CDS.1792 or g.241233.CDS.1186) and g.241233.CDS.1086 and g.241233.CDS.1350 and g.241233.CDS.924.
- proton [extracellular space] + hydrogenphosphate [extracellular space] <=> proton [cytosol] + hydrogenphosphate [cytosol]. Transport of Orthophosphate, encoded by g.241233.CDS.2843.
- 3 Sodium [extracellular space] + hydrogenphosphate [extracellular space] => 3 Sodium [cytosol] + hydrogenphosphate [cytosol]. PIt7ir, encoded by g.241233.CDS.1263.
- propionate [cytosol] => propionate [extracellular space]. propionate transporter, irreversible, no gene assigned.
- proton [cytosol] + Diphosphate [cytosol] => proton [extracellular space] + Diphosphate [extracellular space]. Diphosphate export via proton symport, encoded by g.241233.CDS.2843.
- proton [extracellular space] + Phenylpropanoate [extracellular space] <=> proton [cytosol] + Phenylpropanoate [cytosol]. 3-phenylpropionate transport via proton symport, reversible, encoded by g.241233.CDS.1480.
- L-proline [extracellular space] <=> L-proline [cytosol]. Transport of Proline via Pat4, encoded by g.241233.CDS.1045 or g.241233.CDS.640.
- proton [extracellular space] + L-proline [extracellular space] => proton [cytosol] + L-proline [cytosol]. L proline transport in via proton symport, encoded by g.241233.CDS.640 or g.241233.CDS.1045.
- Sodium [extracellular space] + L-proline [extracellular space] => Sodium [cytosol] + L-proline [cytosol]. Na+/Proline-L Symporter, encoded by g.241233.CDS.2954 or g.241233.CDS.2007.
- ATP [cytosol] + Water [cytosol] + Putrescine [extracellular space] => ADP [cytosol] + proton [cytosol] + hydrogenphosphate [cytosol] + Putrescine [cytosol]. Putrescine-ABC transport (EC 3.6.3.31), encoded by unknown genes and g.241233.CDS.595 and g.241233.CDS.453 and (g.241233.CDS.575 or g.241233.CDS.2394) and g.241233.CDS.224 and unknown gene.
- ATP [cytosol] + Water [cytosol] + Pyridoxamine [extracellular space] => ADP [cytosol] + proton [cytosol] + hydrogenphosphate [cytosol] + Pyridoxamine [cytosol]. Pyridoxamine transport via ECF transporter, no gene assigned.
- ATP [cytosol] + Water [cytosol] + Pyridoxine [extracellular space] => ADP [cytosol] + proton [cytosol] + hydrogenphosphate [cytosol] + Pyridoxine [cytosol]. Pyridoxine transport via ECF transporter, no gene assigned.
- ATP [cytosol] + Water [cytosol] + Pyridoxal [extracellular space] => ADP [cytosol] + proton [cytosol] + hydrogenphosphate [cytosol] + Pyridoxal [cytosol]. Pyridoxal transport via ECF transporter, no gene assigned.
- ATP [cytosol] + Water [cytosol] + Raffinose [extracellular space] => ADP [cytosol] + proton [cytosol] + hydrogenphosphate [cytosol] + Raffinose [cytosol]. raffinose transport via ABC system (import), no gene assigned.
- proton [extracellular space] + Riboflavin [extracellular space] <=> proton [cytosol] + Riboflavin [cytosol]. riboflavin transport in via proton symport reversible, encoded by g.241233.CDS.622.
- Phosphoenolpyruvate [cytosol] + Salicin [extracellular space] => pyruvate [cytosol] + Salicin 6-phosphate [cytosol]. salicin transport via PEP:Pyr PTS, encoded by g.241233.CDS.2911 and unknown gene and g.241233.CDS.3020 and unknown genes.
- Phosphoenolpyruvate [cytosol] + D-glucitol [extracellular space] => pyruvate [cytosol] + D-Sorbitol 6-phosphate [cytosol]. D sorbitol transport via PEPPyr PTS, encoded by unknown genes and g.241233.CDS.2911 and unknown gene and g.241233.CDS.3020.
- proton [extracellular space] + L-serine [extracellular space] <=> proton [cytosol] + L-serine [cytosol]. L-serine reversible transport via proton symport, no gene assigned.
- ATP [cytosol] + Water [cytosol] + Siroheme [extracellular space] => ADP [cytosol] + proton [cytosol] + hydrogenphosphate [cytosol] + Siroheme [cytosol]. Siroheme transport via ABC system, no gene assigned.
- proton [extracellular space] + sulfate [extracellular space] <=> proton [cytosol] + sulfate [cytosol]. sulfate transport in via proton symport, encoded by g.241233.CDS.164 or g.241233.CDS.544.
- ATP [cytosol] + Water [cytosol] + Spermidine [extracellular space] => ADP [cytosol] + proton [cytosol] + hydrogenphosphate [cytosol] + Spermidine [cytosol]. spermidine transport via ABC system (EC 3.6.3.31), encoded by g.241233.CDS.595 and unknown genes and (g.241233.CDS.2394 or g.241233.CDS.575) and g.241233.CDS.453 and g.241233.CDS.224.
- Phosphoenolpyruvate [cytosol] + Sucrose [extracellular space] => pyruvate [cytosol] + Sucrose 6-phosphate [cytosol]. sucrose transport via PEP:Pyr PTS, encoded by g.241233.CDS.2911 and g.241233.CDS.1699 and g.241233.CDS.1699 and g.241233.CDS.3020.
- ATP [cytosol] + Water [cytosol] + Thiamin [extracellular space] => ADP [cytosol] + proton [cytosol] + hydrogenphosphate [cytosol] + Thiamin [cytosol]. thiamine transport via ABC system, encoded by unknown gene and g.241233.CDS.398 and g.241233.CDS.95.
- proton [extracellular space] + L-threonine [extracellular space] <=> proton [cytosol] + L-threonine [cytosol]. L-threonine reversible transport via proton symport, no gene assigned.
- Phosphoenolpyruvate [cytosol] + Trehalose [extracellular space] => pyruvate [cytosol] + alpha,alpha-Trehalose 6-phosphate [cytosol]. trehalose transport via PEP:Pyr PTS (EC 2.7.1.69), encoded by g.241233.CDS.3020 and unknown genes and g.241233.CDS.2911.
- proton [extracellular space] + L-tryptophan [extracellular space] <=> proton [cytosol] + L-tryptophan [cytosol]. L-tryptophan reversible transport via proton symport, encoded by g.241233.CDS.328 or g.241233.CDS.61.
- proton [extracellular space] + L-tyrosine [extracellular space] <=> proton [cytosol] + L-tyrosine [cytosol]. L-tyrosine reversible transport via proton symport, encoded by g.241233.CDS.61.
- proton [extracellular space] + uracil [extracellular space] => proton [cytosol] + uracil [cytosol]. uracil transport in via proton symport, encoded by g.241233.CDS.982.
- ATP [cytosol] + Water [cytosol] + L-valine [extracellular space] => ADP [cytosol] + proton [cytosol] + hydrogenphosphate [cytosol] + L-valine [cytosol]. L-valine transport via ABC system, encoded by g.241233.CDS.2278 or g.241233.CDS.2798 or g.241233.CDS.2040 or g.241233.CDS.2614 or (g.241233.CDS.2440 or g.241233.CDS.2227 or g.241233.CDS.2378).
- proton [extracellular space] + L-valine [extracellular space] <=> proton [cytosol] + L-valine [cytosol]. L-valine reversible transport via proton symport, encoded by g.241233.CDS.547.
- proton [extracellular space] + Xanthine [extracellular space] => proton [cytosol] + Xanthine [cytosol]. xanthine transport in via proton symport, encoded by g.241233.CDS.956.
- L-glutamate(1-) [extracellular space] + Sodium [extracellular space] => L-glutamate(1-) [cytosol] + Sodium [cytosol]. Major Facilitator (Mfs) Tcdb:2.A.18.6.3, encoded by g.241233.CDS.1632.
- Chloride [extracellular space] <=> Chloride [cytosol]. Major Facilitator(MFS) TCDB:2.A.1.14.6, encoded by unknown gene.
- L-aspartate(1-) [extracellular space] + 2 proton [extracellular space] <=> L-aspartate(1-) [cytosol] + 2 proton [cytosol]. Aspartate transport via proton symport (2 H), encoded by g.241233.CDS.2491.
- L-aspartate(1-) [cytosol] => L-aspartate(1-) [extracellular space]. Diffusion of Aspartate into Blood, no gene assigned.
- Co2+ [cytosol] <=> Co2+ [extracellular space]. cobalt transport in/out via permease (no H+), encoded by g.241233.CDS.1128 or g.241233.CDS.2283 or g.241233.CDS.1669.
- ATP [cytosol] + Co2+ [extracellular space] + Water [cytosol] => ADP [cytosol] + Co2+ [cytosol] + proton [cytosol] + hydrogenphosphate [cytosol]. Cobalt transport via ABC system, no gene assigned.
- ATP [cytosol] + Cu2+ [extracellular space] + Water [cytosol] => ADP [cytosol] + Cu2+ [cytosol] + proton [cytosol] + hydrogenphosphate [cytosol]. Copper transport via ABC system (EC 3.6.3.4), encoded by g.241233.CDS.1711 or g.241233.CDS.1830.
- ATP [cytosol] + Cu2+ [cytosol] + Water [cytosol] => ADP [cytosol] + Cu2+ [extracellular space] + proton [cytosol] + hydrogenphosphate [cytosol]. Copper export via ATPase (EC 3.6.3, 3.6.3.4), encoded by g.241233.CDS.1830 or g.241233.CDS.1711.
- ATP [cytosol] + Water [cytosol] + magnesium [extracellular space] => ADP [cytosol] + proton [cytosol] + magnesium [cytosol] + hydrogenphosphate [cytosol]. magnesium transport via ABC system (EC 3.6.3.2), encoded by unknown gene.
- magnesium [cytosol] <=> magnesium [extracellular space]. magnesium transport in/out via permease (no H+), encoded by g.241233.CDS.2283 or g.241233.CDS.1669 or g.241233.CDS.1128.
- proton [extracellular space] + Nitrite [extracellular space] <=> proton [cytosol] + Nitrite [cytosol]. nitrite transport in via proton symport, reversible, encoded by g.241233.CDS.2996 or g.241233.CDS.820.
- Nitrite [cytosol] + Nitrate [extracellular space] => Nitrite [extracellular space] + Nitrate [cytosol]. nitrate transport in via nitrite antiport, no gene assigned.
- ATP [cytosol] + Water [cytosol] + D-ribose [cytosol] => ADP [cytosol] + proton [cytosol] + hydrogenphosphate [cytosol] + D-ribose [extracellular space]. D-ribose transport out via ABC system, encoded by unknown gene and g.241233.CDS.1198 and (g.241233.CDS.200 or g.241233.CDS.74) and g.241233.CDS.1636.
- ATP [cytosol] + Water [cytosol] + D-ribose [extracellular space] => ADP [cytosol] + proton [cytosol] + hydrogenphosphate [cytosol] + D-ribose [cytosol]. D-ribose transport via ABC system (EC 3.6.3.17), encoded by g.241233.CDS.1636 and (g.241233.CDS.200 or g.241233.CDS.74) and g.241233.CDS.1198 and unknown gene.
- Succinate [cytosol] <=> Succinate [extracellular space]. Succinate transport via diffusion, no gene assigned.
- 2 proton [extracellular space] + Succinate [extracellular space] => 2 proton [cytosol] + Succinate [cytosol]. succinate transport via proton symport (2 H), encoded by g.241233.CDS.2491.